One subsystem of P3_A8 (Mvgnu/glyclact), a genome-scale metabolic model of an organism or community that the file does not name: 3 reactions and 5 genes.
The model file names no subsystems; reactions are grouped by the subsystem or pathway that their identifiers have in BiGG, VMH, KEGG or MetaCyc, so a group may be only a fragment of its pathway.

- 3-Hydroxypropanal + H+ + NADH <=> 1,3-Propanediol + NAD+ in the cytosol. 1,3-propanediol dehydrogenase (EC 1.1.1.202), no gene assigned.
- Myo-Inositol + NAD+ => 2-Inosose + H+ + NADH in the cytosol. Inositol 2-dehydrogenase (EC 1.1.1.18), encoded by LAMEPOGC_03216 or LAMEPOGC_03547 or LAMEPOGC_04261.
- ATP + Phosphate + Pyruvate => AMP + H+ + Phosphoenolpyruvate + Diphosphate in the cytosol. Pyruvate,phosphate dikinase. (EC 2.7.9.1), encoded by LAMEPOGC_03564 or LAMEPOGC_06080.

Genes: LAMEPOGC_03216, LAMEPOGC_03547, LAMEPOGC_04261, LAMEPOGC_03564, LAMEPOGC_06080

Subsystem: Central Metabolism